One subsystem of Path2Models BMID000000142281, a genome-scale metabolic model of Burkholderia cepacia GG4: 11 reactions and 19 genes.
The model assigns no subsystems; reactions are grouped by the KEGG pathway of their KEGG reaction, so a group may be only a fragment of its pathway. Arrows are two-way because the pipeline did not curate directions.

1. 5,6-Dihydrouracil amidohydrolase, EC 3.5.2.2
   H2O + 5,6-dihydrouracil <-> H(+) + N-carbamoyl-beta-alaninate  (intracellular)
   Genes: GEM_5632

2. 4-aminobutanal:NAD+ 1-oxidoreductase, EC 1.2.1.-, 1.2.1.19, 1.2.1.3
   H2O + 4-ammoniobutanal + NAD(+) <-> 2 H(+) + NADH(2-) + 4-aminobutanoate  (intracellular)
   Genes: GEM_0125 or GEM_1012 or GEM_3210

3. 3-Oxopropanoate:NAD+ oxidoreductase (decarboxylating, CoA-acetylating), EC 1.2.1.-, 1.2.1.18, 1.2.1.27
   CoA + 3-oxopropanoate + NAD(+) <-> NADH(2-) + CO(2) + acetyl-CoA(4-)  (intracellular)
   Genes: GEM_1998 or GEM_3470 or GEM_4310 or GEM_4590

4. 3-Oxopropanoate:NADP+ oxidoreductase (decarboxylating, CoA-acetylating), EC 1.2.1.-, 1.2.1.18
   CO(2) + acetyl-CoA(4-) + NADPH <-> CoA + 3-oxopropanoate + NADP(+)  (intracellular)
   Genes: GEM_1998 or GEM_3470 or GEM_4310 or GEM_4590

5. L-Alanine:3-oxopropanoate aminotransferase, EC 2.6.1.18
   3-oxopropanoate + L-alanine zwitterion <-> beta-alanine zwitterion + pyruvate  (intracellular)
   Genes: GEM_4311 or GEM_5847

6. beta-alanine:2-oxoglutarate aminotransferase, EC 2.6.1.19, 2.6.1.55
   3-oxopropanoate + L-glutamate <-> beta-alanine zwitterion + 2-oxoglutarate  (intracellular)
   Genes: GEM_5847 or GEM_4311

7. (R)-Pantoate:beta-alanine ligase (AMP-forming), EC 6.3.2.1
   H(+) + diphosphate(3-) + AMP + (R)-pantothenate <-> beta-alanine zwitterion + ATP + (R)-pantoate  (intracellular)
   Genes: GEM_0988

8. L-aspartate 1-carboxy-lyase (beta-alanine-forming), EC 4.1.1.11, 4.1.1.15
   H(+) + L-aspartate(1-) <-> CO(2) + beta-alanine zwitterion  (intracellular)
   Genes: GEM_0987

9. 3-aminopropanal:NAD+ oxidoreductase, EC 1.2.1.-, 1.2.1.19, 1.2.1.3, 1.2.1.5, 1.2.1.8
   H2O + 3-ammoniopropanal + NAD(+) <-> 2 H(+) + NADH(2-) + beta-alanine zwitterion  (intracellular)
   Genes: GEM_0125 or GEM_1012 or GEM_3210

10. S-adenosylmethioninamine:spermidine 3-aminopropyltransferase, EC 2.5.1.16, 2.5.1.22
   H(+) + 5'-S-methyl-5'-thioadenosine + spermine(4+) <-> spermidine(3+) + S-adenosylmethioninaminium  (intracellular)
   Genes: GEM_2886 or GEM_3569

11. 3-Hydroxypropionyl-CoA hydro-lyase, EC 4.2.1.116, 4.2.1.17
   H2O + acryloyl-CoA(4-) <-> 3-hydroxypropanoyl-CoA(4-)  (intracellular)
   Genes: GEM_0526 or GEM_2980 or GEM_4082 or GEM_4084 or GEM_4690

Genes: GEM_5632, GEM_0125, GEM_1012, GEM_3210, GEM_2886, GEM_3569, GEM_0526, GEM_2980, GEM_4082, GEM_4084, GEM_4690, GEM_1998, GEM_3470, GEM_4310, GEM_4590, GEM_4311, GEM_5847, GEM_0988, GEM_0987

Subsystem: beta-Alanine metabolism